Miscellaneous in Klebsiella pneumoniae UHKPC01
Subsystem of AGORA2 Klebsiella pneumoniae UHKPC01, a genome-scale metabolic model of Klebsiella pneumoniae UHKPC01, version 2.01. It holds 18 reactions and 43 genes.
Reactions are grouped by the subsystem they have in other AGORA2 strains.

reaction | equation | compartment | EC | gene rule | PMID
ADP:alpha-D-aldose-1-phosphate adenylyltransferase | ADP + beta-L-Aldose 1-phosphate <-> ADP-aldose + phosphate | cytoplasm | - | WP_002915159.1 | -
Amide hydrolase | Amide + H2O <-> R total + Ammonium | cytoplasm | - | HK56_RS24140 or HK56_RS22080 or WP_002883011.1 | -
cyclic 2,3-diphosphoglycerate synthase | 2,3-bisphosphonato-D-glycerate(5-) + ATP + H+ <-> ADP + Cyclic 2,3-bisphospho-D-glycerate + phosphate | cytoplasm | - | WP_002915113.1 or HK56_RS01110 | -
D-Glyceraldehyde 3-phosphate phosphatase | L-arginine + Glyceraldehyde 3-phosphate <-> H+ + L-N2-(2-Carboxyethyl)arginine + phosphate | cytoplasm | - | WP_002918382.1 or HK56_RS03105 | -
Carboxylic Acid Dissociation | CO2 + H2O <-> H+ + Bicarbonate | cytoplasm | 4.2.1.1 | HK56_RS03445 or HK56_RS20265 or WP_002907811.1 or WP_004152196.1 or HK56_RS10165 or WP_004152949.1 or WP_002888821.1 | -
Peptidylproline Cis-Trans-Isomerase | Peptidylproline-(Omega=0) <-> Peptidylproline-(Omega=180) | cytoplasm | 5.2.1.8 | WP_002891856.1 or WP_002920140.1 | -
Aminoacyl-tRNA Aminoacylhydrolase | N-Substituted-Aminoacyl-tRNA + H2O -> N-Substituted-Amino-Acid + tRNA | cytoplasm | 3.1.1.29 | HK56_RS20090 | -
Peptide-L-Aspartate, 2-Oxoglutarate:Oxygen Oxidoreductase (3-Hydroxylating) | Peptide-L-Aspartate + 2-Oxoglutarate + O2 -> Peptide-3-Hydroxy-L-Aspartate + CO2 + Succinate | cytoplasm | 1.14.11.16 | WP_004188912.1 | -
GTP:5-Hydroxy-L-Lysine O-Phosphotransferase | GTP + erythro-5-hydroxy-L-lysinium(1+) <-> 5-phosphonooxy-L-lysine + GDP | cytoplasm | 2.7.1.81 | WP_002913833.1 | -
2-Oxo-acid carboxy-lyase | 2-Oxocarboxylate + H+ <-> Aldehyde + CO2 | cytoplasm | - | HK56_RS19775 | -
primary_alcohol:NAD+ oxidoreductase | Primary alcohol + NAD+ <-> Aldehyde + H+ + NADH | cytoplasm | - | HK56_RS08325 or WP_004151427.1 or WP_004151164.1 or HK56_RS03455 or WP_002904422.1 or WP_002901714.1 or WP_002886990.1 or HK56_RS17255 or HK56_RS20775 or WP_004151585.1 or HK56_RS00130 or HK56_RS0128045 or WP_002901258.1 or HK56_RS05190 | -
alcohol:NAD+ oxidoreductase | 2-Hydroxymethylnaphthalene + NAD+ <-> 2-Naphthaldehyde + H+ + NADH | cytoplasm | - | HK56_RS00130 or WP_004151585.1 or HK56_RS20775 or WP_002886990.1 or HK56_RS17255 or WP_002901714.1 or HK56_RS05190 or HK56_RS0128045 or WP_002901258.1 or HK56_RS03455 or WP_004151164.1 or WP_004151427.1 or HK56_RS08325 or WP_002904422.1 | -
alcohol:NAD+ oxidoreductase | 1-Hydroxymethylnaphthalene + NAD+ <-> 1-Naphthaldehyde + H+ + NADH | cytoplasm | - | HK56_RS05190 or WP_002901258.1 or HK56_RS0128045 or WP_004151585.1 or HK56_RS00130 or HK56_RS20775 or WP_002886990.1 or WP_002901714.1 or HK56_RS17255 or WP_002904422.1 or WP_004151164.1 or HK56_RS03455 or WP_004151427.1 or HK56_RS08325 | -
Orthophosphoric-monoester phosphohydrolase (alkaline optimum) | H2O + Phosphate monoester <-> H+ + alcohol + phosphate | cytoplasm | - | WP_002895889.1 or WP_004151530.1 | -
NAD+:peptide-diphthamide N-(ADP-D-ribosyl)transferase | NAD+ + Peptide diphthamide <-> H+ + Nicotinamide + Peptide N-(ADP-D-ribosyl)diphthamide | cytoplasm | - | WP_002887787.1 or HK56_RS13540 | -
[Acetyl-CoA carboxylase] phosphate phosphohydrolase | [Acetyl-CoA carboxylase] phosphate + H2O <-> [Acetyl-CoA carboxylase] + H+ + phosphate | cytoplasm | - | WP_004199302.1 | -
Peroxidase (Multiple Substrates) | Hydrogen peroxide + methanol -> formaldehyde + 2 H2O | cytoplasm | 1.11.1.21, 1.11.1.6, 1.11.1.7 | HK56_RS04780 or HK56_RS10950 or WP_002898921.1 or HK56_RS04780 | -
Secondary_alcohol:NAD+ oxidoreductase | Secondary alcohol + NAD+ <-> H+ + Ketone + NADH | cytoplasm | - | WP_002904422.1 or HK56_RS03455 or WP_004151164.1 or HK56_RS08325 or WP_004151427.1 or HK56_RS05190 or WP_002901258.1 or HK56_RS0128045 or WP_004151585.1 or HK56_RS00130 or HK56_RS20775 or HK56_RS17255 or WP_002886990.1 or WP_002901714.1 | -

Genes: WP_002915159.1, HK56_RS24140, HK56_RS22080, WP_002883011.1, WP_002915113.1, HK56_RS01110, WP_002918382.1, HK56_RS03105, HK56_RS03445, HK56_RS20265, WP_002907811.1, WP_004152196.1, HK56_RS10165, WP_004152949.1, WP_002888821.1, WP_002891856.1, WP_002920140.1, HK56_RS20090, WP_004188912.1, WP_002913833.1, HK56_RS19775, HK56_RS00130, WP_004151585.1, HK56_RS20775, WP_002886990.1, HK56_RS17255, WP_002901714.1, HK56_RS05190, HK56_RS0128045, WP_002901258.1, HK56_RS03455, WP_004151164.1, WP_004151427.1, HK56_RS08325, WP_002904422.1, WP_002895889.1, WP_004151530.1, WP_002887787.1, HK56_RS13540, WP_004199302.1, HK56_RS04780, HK56_RS10950, WP_002898921.1